A KEGG organism pathway
Organism: Zingiber officinale (ginger) (Eukaryotes > Plants > Monocots > Ginger family) (part 3 of 7)
The steps and any description are KEGG's general ones. This genome's genes are matched to them by orthology.

[Reaction sequence 23]
4. p-Coumaroyl-CoA <=> Naringenin chalcone. p-Coumaroyl-CoA + 3 Malonyl-CoA <=> Naringenin chalcone + 4 CoA + 3 CO2 (R01613, EC 2.3.1.74). Catalysed by chalcone synthase: 121967514, 121971532, 121981917, 121983267, 121985757, 121987822, 122010241, 122012867, 122016451, 122016453, 122017888, 122020636, 122020773, 122020803, 122021216, 122021907, 122024309, 122024592, 122024797, 122025800, 122052744.
5. Naringenin chalcone <=> Naringenin. Naringenin <=> Naringenin chalcone (R02446, EC 5.5.1.6). Catalysed by chalcone isomerase: 121979964, 121983178, 121984101, 121987741.

[Reaction sequence 24]
1. 9'-cis-Neoxanthin <=> Xanthoxin. 9'-cis-Neoxanthin + Oxygen <=> Xanthoxin + C25-Allenic-apo-aldehyde (R06952, EC 1.13.11.51). Catalysed by 9-cis-epoxycarotenoid dioxygenase: 121967250, 121967999, 121980983, 121984872, 121989601, 121992914, 121996910, 121998539, 122001513, 122005808, 122018779, 122020917, 122024878, 122024967, 122036234, 122052463.
2. New starting compound: 9-cis-Violaxanthin <=> Xanthoxin. 9-cis-Violaxanthin + Oxygen <=> Xanthoxin + C25-Epoxy-apo-aldehyde (R06953, EC 1.13.11.51). Catalysed by 9-cis-epoxycarotenoid dioxygenase: 121967250, 121967999, 121980983, 121984872, 121989601, 121992914, 121996910, 121998539, 122001513, 122005808, 122018779, 122020917, 122024878, 122024967, 122036234, 122052463.
3. Xanthoxin <=> Abscisic aldehyde. Xanthoxin + NAD+ <=> Abscisic aldehyde + NADH + H+ (R06954, EC 1.1.1.288). Catalysed by xanthoxin dehydrogenase: 122041394, 122045892.
4. Abscisic aldehyde <=> Abscisate. Abscisic aldehyde + H2O + Oxygen <=> Abscisate + Hydrogen peroxide (R06957, EC 1.2.3.14). Catalysed by abscisic-aldehyde oxidase: 122001230, 122001231, 122001233, 122005522, 122005523, 122005525, 122046399.

[Reaction sequence 25]
1. 3-Methyl-2-oxobutanoic acid + Acetyl-CoA <=> alpha-Isopropylmalate. alpha-Isopropylmalate + CoA <=> Acetyl-CoA + 3-Methyl-2-oxobutanoic acid + H2O (R01213, EC 2.3.3.13). Catalysed by 2-isopropylmalate synthase: 121978394, 122001584, 122005886, 122037408.
2. alpha-Isopropylmalate <=> (2R,3S)-3-Isopropylmalate. alpha-Isopropylmalate <=> 2-Isopropylmaleate + H2O (R03968, EC 4.2.1.33). Catalysed by 3-isopropylmalate/(R)-2-methylmalate dehydratase large subunit: 121980277, 121984188, 122040770, 122045296; 3-isopropylmalate/(R)-2-methylmalate dehydratase small subunit: 122041465, 122045968. Then: (2R,3S)-3-Isopropylmalate <=> 2-Isopropylmaleate + H2O (R04001, EC 4.2.1.33). Catalysed by 3-isopropylmalate/(R)-2-methylmalate dehydratase large subunit: 121980277, 121984188, 122040770, 122045296; 3-isopropylmalate/(R)-2-methylmalate dehydratase small subunit: 122041465, 122045968.
3. (2R,3S)-3-Isopropylmalate => 4-Methyl-2-oxopentanoate. (2R,3S)-3-Isopropylmalate + NAD+ <=> (2S)-2-Isopropyl-3-oxosuccinate + NADH + H+ (R04426, EC 1.1.1.85). Catalysed by 3-isopropylmalate dehydrogenase: 121967870, 121969309, 121974426, 122053117. Then: 4-Methyl-2-oxopentanoate + CO2 <=> (2S)-2-Isopropyl-3-oxosuccinate (R01652). Non-enzymatic.

[Reaction sequence 26]
1. Lycopene <=> delta-Carotene (R06963, EC 5.5.1.18). Catalysed by lycopene epsilon-cyclase: 122002751, 122007002.
2. delta-Carotene <=> alpha-Carotene (R06962, EC 5.5.1.19). Catalysed by lycopene beta-cyclase: 121970914, 121976708, 121976710.
3. alpha-Carotene <=> Zeinoxanthin. alpha-Carotene + 2 Reduced ferredoxin + H+ + Oxygen <=> Zeinoxanthin + 2 Oxidized ferredoxin + H2O (R07530, EC 1.14.15.24, 1.14.-.-). Catalysed by beta-carotene 3-hydroxylase: 121969646, 121970105, 121974781, 121975201, 122008083, 122016290, 122039565, 122045498; beta-ring hydroxylase: 122026210, 122028901, 122032388, 122034246.
4. Zeinoxanthin <=> Lutein. Zeinoxanthin + [Reduced NADPH---hemoprotein reductase] + Oxygen <=> Lutein + [Oxidized NADPH---hemoprotein reductase] + H2O (R07531, EC 1.14.14.158). Catalysed by carotenoid epsilon hydroxylase: 122003038, 122007293.

[Reaction sequence 27]
1. Violaxanthin <=> Antheraxanthin. Violaxanthin + Ascorbate <=> Antheraxanthin + Dehydroascorbate + H2O (R07178, EC 1.23.5.1). Catalysed by violaxanthin de-epoxidase: 121982202, 121986095.
2. Antheraxanthin <=> Zeaxanthin. Antheraxanthin + Ascorbate <=> Zeaxanthin + Dehydroascorbate + H2O (R07179, EC 1.23.5.1). Catalysed by violaxanthin de-epoxidase: 121982202, 121986095.
3. Zeaxanthin <=> Antheraxanthin. Zeaxanthin + 2 Reduced ferredoxin + 2 H+ + Oxygen <=> Antheraxanthin + 2 Oxidized ferredoxin + H2O (R06946, EC 1.14.15.21). Catalysed by zeaxanthin epoxidase: 121967695, 122052937.
4. Antheraxanthin <=> Violaxanthin. Antheraxanthin + 2 Reduced ferredoxin + 2 H+ + Oxygen <=> Violaxanthin + 2 Oxidized ferredoxin + H2O (R06947, EC 1.14.15.21). Catalysed by zeaxanthin epoxidase: 121967695, 122052937.

[Reaction sequence 28]
1. Lycopene <=> gamma-Carotene (R05341, EC 5.5.1.19). Catalysed by lycopene beta-cyclase: 121970914, 121976708, 121976710.
2. gamma-Carotene <=> beta-Carotene (R03824, EC 5.5.1.19). Catalysed by lycopene beta-cyclase: 121970914, 121976708, 121976710.
3. beta-Carotene <=> beta-Cryptoxanthin. beta-Carotene + 2 Reduced ferredoxin + H+ + Oxygen <=> beta-Cryptoxanthin + 2 Oxidized ferredoxin + H2O (R07558, EC 1.14.15.24, 1.14.-.-). Catalysed by beta-carotene 3-hydroxylase: 121969646, 121970105, 121974781, 121975201, 122008083, 122016290, 122039565, 122045498; beta-ring hydroxylase: 122026210, 122028901, 122032388, 122034246.
4. beta-Cryptoxanthin <=> Zeaxanthin. beta-Cryptoxanthin + 2 Reduced ferredoxin + H+ + Oxygen <=> Zeaxanthin + 2 Oxidized ferredoxin + H2O (R07559, EC 1.14.15.24, 1.14.-.-). Catalysed by beta-carotene 3-hydroxylase: 121969646, 121970105, 121974781, 121975201, 122008083, 122016290, 122039565, 122045498; beta-ring hydroxylase: 122026210, 122028901, 122032388, 122034246.

[Reaction sequence 29]
1. L-Methionine <=> S-Adenosyl-L-methionine. Orthophosphate + Diphosphate + S-Adenosyl-L-methionine <=> ATP + L-Methionine + H2O (R00177, EC 2.5.1.6). Catalysed by S-adenosylmethionine synthetase: 121972020, 121977044, 122012288, 122012293, 122017508, 122023108, 122036337, 122036732, 122039562, 122049041, 122051266, 122051417, 122051421, 122054195, 122055672, 122055678, 122055817.
2. S-Adenosyl-L-methionine <=> 1-Aminocyclopropane-1-carboxylate. S-Adenosyl-L-methionine <=> 1-Aminocyclopropane-1-carboxylate + 5'-Methylthioadenosine (R00179, EC 4.4.1.14). Catalysed by 1-aminocyclopropane-1-carboxylate synthase: 121970679, 121982647, 121987968, 121990046, 121993891, 121998057, 122010864, 122011509, 122013506, 122014466, 122017199, 122029076, 122041734, 122046257; 1-aminocyclopropane-1-carboxylate synthase 1/2/6: 121979260, 121982705, 121983908, 121999605, 122004538.
3. 1-Aminocyclopropane-1-carboxylate <=> Ethylene. 1-Aminocyclopropane-1-carboxylate + Ascorbate + Oxygen <=> Ethylene + Cyanide ion + Dehydroascorbate + CO2 + 2 H2O (R07214, EC 1.14.17.4). Catalysed by aminocyclopropanecarboxylate oxidase: 121983045, 121987634, 121992402, 121992501, 121992502, 121992503, 121992504, 121992505, 121992506, 121992507, 121992508, 121992509, 121992510, 121992511, 121992512, 121995867, 121996350, 121996443, 121996445, 121996446, 121996447, 121996448, 122018536, 122020406, 122021399, 122022386, 122023398, 122025277, 122032607, 122035023, 122051942.

[Reaction sequence 30]
1. Dimethylallyl diphosphate + Isopentenyl diphosphate <=> Geranyl diphosphate. Dimethylallyl diphosphate + Isopentenyl diphosphate <=> Diphosphate + Geranyl diphosphate (R01658, EC 2.5.1.1). Catalysed by farnesyl diphosphate synthase: 122053212; geranylgeranyl diphosphate synthase, type II: 121969967, 121970335, 121970337, 121970338, 121975102, 121975424, 121975425, 121977691, 121977692, 121981275, 121985148, 121997722, 122001864, 122006143, 122020963, 122024771, 122028180, 122029775, 122032394, 122034863, 122042188, 122046719, 122049400; geranyl diphosphate synthase: 121993068, 121997055, 122041825, 122046346.
2. Geranyl diphosphate + Isopentenyl diphosphate <=> trans,trans-Farnesyl diphosphate. Geranyl diphosphate + Isopentenyl diphosphate <=> Diphosphate + trans,trans-Farnesyl diphosphate (R02003, EC 2.5.1.10). Catalysed by farnesyl diphosphate synthase: 122053212; geranylgeranyl diphosphate synthase, type II: 121969967, 121970335, 121970337, 121970338, 121975102, 121975424, 121975425, 121977691, 121977692, 121981275, 121985148, 121997722, 122001864, 122006143, 122020963, 122024771, 122028180, 122029775, 122032394, 122034863, 122042188, 122046719, 122049400.
3. trans,trans-Farnesyl diphosphate + Isopentenyl diphosphate <=> Geranylgeranyl diphosphate. trans,trans-Farnesyl diphosphate + Isopentenyl diphosphate <=> Diphosphate + Geranylgeranyl diphosphate (R02061, EC 2.5.1.29). Catalysed by geranylgeranyl diphosphate synthase, type II: 121969967, 121970335, 121970337, 121970338, 121975102, 121975424, 121975425, 121977691, 121977692, 121981275, 121985148, 121997722, 122001864, 122006143, 122020963, 122024771, 122028180, 122029775, 122032394, 122034863, 122042188, 122046719, 122049400.

[Reaction sequence 31]
1. Chorismate <=> Prephenate (R01715, EC 5.4.99.5). Catalysed by chorismate mutase: 121973763, 121977840, 121980958, 121982291, 121984843, 121986177, 122000471, 122004638.
2. Prephenate <=> L-Arogenate. Oxaloacetate + L-Arogenate <=> L-Aspartate + Prephenate (R01731, EC 2.6.1.78). Catalysed by bifunctional aspartate aminotransferase and glutamate/aspartate-prephenate aminotransferase: 121971164, 121976504, 121980881, 121984758.
3. L-Arogenate <=> L-Tyrosine. L-Arogenate + NADP+ <=> L-Tyrosine + CO2 + NADPH + H+ (R00733, EC 1.3.1.78). Catalysed by arogenate dehydrogenase (NADP+), plant: 121974571, 122033170.

[Reaction sequence 32]
1. Naringenin <=> Dihydrokaempferol. Naringenin + 2-Oxoglutarate + Oxygen <=> Dihydrokaempferol + Succinate + CO2 (R02444, EC 1.14.11.9). Catalysed by naringenin 3-dioxygenase: 122032774, 122034319.
2. Dihydrokaempferol <=> cis-3,4-Leucopelargonidin. cis-3,4-Leucopelargonidin + NADP+ <=> Dihydrokaempferol + NADPH + H+ (R03123, EC 1.1.1.219). Catalysed by bifunctional dihydroflavonol 4-reductase/flavanone 4-reductase: 121971619, 122009647.
3. cis-3,4-Leucopelargonidin <=> Pelargonidin. cis-3,4-Leucopelargonidin + 2-Oxoglutarate + Oxygen <=> Pelargonidin + Succinate + CO2 + 2 H2O (R04276, EC 1.14.20.4). Catalysed by anthocyanidin synthase: 122018496, 122022294.

[Reaction sequence 33]
1. L-Serine <=> O-Acetyl-L-serine. L-Serine + Acetyl-CoA <=> O-Acetyl-L-serine + CoA (R00586, EC 2.3.1.30). Catalysed by serine O-acetyltransferase: 121971231, 121976443, 122003911, 122011912, 122020959, 122025615, 122044406, 122048983, 122051505, 122056030.
2. O-Acetyl-L-serine + Hydrogen sulfide <=> L-Cysteine. O-Acetyl-L-serine + Hydrogen sulfide <=> L-Cysteine + Acetate (R00897, EC 2.5.1.47). Catalysed by cysteine synthase: 121981846, 121985694, 121988821, 122002360, 122006615, 122008220, 122008406, 122014505, 122027138, 122028604, 122032752, 122038750, 122051235, 122055848; L-3-cyanoalanine synthase/ cysteine synthase: 122041004, 122045512.

[Reaction sequence 34]
1. Homogentisate + all-trans-Nonaprenyl diphosphate <=> 2-Methyl-6-solanyl-1,4-benzoquinol. Homogentisate + all-trans-Nonaprenyl diphosphate <=> 2-Methyl-6-solanyl-1,4-benzoquinol + Diphosphate + CO2 (R08782, EC 2.5.1.117). Catalysed by homogentisate solanesyltransferase: 121982551, 121986455.
2. 2-Methyl-6-solanyl-1,4-benzoquinol <=> Plastoquinol-9. S-Adenosyl-L-methionine + 2-Methyl-6-solanyl-1,4-benzoquinol <=> S-Adenosyl-L-homocysteine + Plastoquinol-9 (R10709, EC 2.1.1.295). Catalysed by MPBQ/MSBQ methyltransferase: 121979469, 122011411, 122016112, 122018716, 122022487, 122037908.

[Reaction sequence 35 (genes listed for only part of it)]
1. L-Glutamyl-tRNA(Glu) <=> (S)-4-Amino-5-oxopentanoate. Reaction R04109 (121967578, 121969753, 121974883, 121992913, 121996909, 122020185, 122024935, 122052816), as in step 2 of reaction sequence 9.
2. (S)-4-Amino-5-oxopentanoate <=> 5-Aminolevulinate. Reaction R02272 (122027132, 122030057, 122031913, 122034449), as in step 3 of reaction sequence 9.
3. 5-Aminolevulinate <=> Porphobilinogen. Reaction R00036 (122031895, 122034373), as in step 4 of reaction sequence 9.
4. Porphobilinogen <=> Hydroxymethylbilane. Reaction R00084 (122012331, 122015750, 122021268, 122024807), as in step 5 of reaction sequence 9.
5. Hydroxymethylbilane <=> Uroporphyrinogen III. Reaction R03165 (122051386, 122055704), as in step 6 of reaction sequence 9.
6. Uroporphyrinogen III <=> Precorrin 2. 2 S-Adenosyl-L-methionine + Uroporphyrinogen III <=> 2 S-Adenosyl-L-homocysteine + Precorrin 2 (R03194, EC 2.1.1.107). Catalysed by uroporphyrin-III C-methyltransferase: 121981588, 121985466.
7. Precorrin 2 <=> Sirohydrochlorin. Reaction R03947. No gene is listed for this step.
8. Sirohydrochlorin <=> Siroheme. Siroheme + 2 H+ <=> Fe2+ + Sirohydrochlorin (R02864, EC 4.99.1.4). Catalysed by sirohydrochlorin ferrochelatase: 121997727, 122037501.

[Reaction sequence 36 (genes listed for only part of it)]
1. Ammonia <=> L-Glutamine. ATP + L-Glutamate + Ammonia <=> ADP + Orthophosphate + L-Glutamine (R00253, EC 6.3.1.2). Catalysed by glutamine synthetase: 121974686, 121982507, 122008629, 122015505, 122020713, 122021676, 122024587, 122025459, 122033395, 122038192, 122041317, 122045808.
2. L-Glutamine <=> Carbamoyl phosphate. 2 ATP + L-Glutamine + HCO3- + H2O <=> 2 ADP + Orthophosphate + L-Glutamate + Carbamoyl phosphate (R00575, EC 6.3.5.5). Catalysed by carbamoyl-phosphate synthase large subunit: 122051211, 122055872, 122055875; carbamoyl-phosphate synthase small subunit: 122026878, 122029314.
3. Carbamoyl phosphate <=> L-Citrulline. Carbamoyl phosphate + L-Ornithine <=> Orthophosphate + L-Citrulline (R01398, EC 2.1.3.3). Catalysed by ornithine carbamoyltransferase: 121992927, 121996922, 122018747, 122022622.
4. L-Citrulline <=> N-(L-Arginino)succinate. ATP + L-Citrulline + L-Aspartate <=> AMP + Diphosphate + N-(L-Arginino)succinate (R01954, EC 6.3.4.5). Catalysed by argininosuccinate synthase: 121980276, 121984186, 122040773, 122045299.
5. N-(L-Arginino)succinate <=> L-Arginine. N-(L-Arginino)succinate <=> Fumarate + L-Arginine (R01086, EC 4.3.2.1). Catalysed by argininosuccinate lyase: 121993275, 121997252.
6. L-Arginine <=> CO2 + Ammonia. Reaction R13308. No gene is listed for this step.

[Reaction sequence 37 (genes listed for only part of it)]
1. L-Valine <=> 3-Methyl-2-oxobutanoic acid. Reaction R01214 (121982317, 121986204, 122040181, 122041733, 122046256, 122047337), as in step 5 of reaction sequence 7.
2. 3-Methyl-2-oxobutanoic acid <=> 2-Dehydropantoate. 5,10-Methylenetetrahydrofolate + 3-Methyl-2-oxobutanoic acid + H2O <=> Tetrahydrofolate + 2-Dehydropantoate (R01226, EC 2.1.2.11). Catalysed by 3-methyl-2-oxobutanoate hydroxymethyltransferase: 122018873, 122018874.
3. 2-Dehydropantoate <=> (R)-Pantoate. Reaction R02472. No gene is listed for this step.
4. New starting compound: L-Aspartate <=> beta-Alanine. L-Aspartate <=> beta-Alanine + CO2 (R00489, EC 4.1.1.15). Catalysed by glutamate decarboxylase: 121982199, 121986092, 122001370, 122005668, 122051796, 122056328.
5. (R)-Pantoate + beta-Alanine <=> Pantothenate. ATP + (R)-Pantoate + beta-Alanine <=> AMP + Diphosphate + Pantothenate (R02473, EC 6.3.2.1). Catalysed by pantoate--beta-alanine ligase: 122001723, 122006015.

[Reaction sequence 38 (genes listed for only part of it)]
1. D-Glucose 1-phosphate <=> ADP-glucose. ATP + D-Glucose 1-phosphate <=> Diphosphate + ADP-glucose (R00948, EC 2.7.7.27). Catalysed by glucose-1-phosphate adenylyltransferase: 121978041, 121981579, 121982442, 121982620, 121985460, 121986337, 121987246, 121992126, 121996063, 122010777, 122010778, 122013725, 122013726, 122013727, 122016127, 122016884, 122036331, 122036354, 122036781, 122037755, 122037758, 122043173, 122043174, 122044233, 122047192, 122047653, 122047704, 122048507, 122049641, 122055166.
2. ADP-glucose <=> Amylose. ADP-glucose + Amylose <=> ADP + Amylose (R02421, EC 2.4.1.21, 2.4.1.242). Catalysed by starch synthase: 121970805, 121976802, 121976803, 121980554, 121984462, 121992130, 121996067, 122008888, 122010226, 122011931, 122016507, 122017535, 122035831, 122051504, 122056028; granule-bound starch synthase: 121971306, 121972716, 121976366, 121982917, 121987492, 122035878, 122037116.
3. Amylose <=> Starch (R02110, EC 2.4.1.18). Catalysed by 1,4-alpha-glucan branching enzyme: 121967912, 121969381, 121970244, 121974503, 121975331, 122008244, 122017532, 122019773, 122022689, 122053159.
4. Starch <=> Maltodextrin. Starch + n H2O <=> (n+1) Maltodextrin (R11261, EC 3.2.1.68). Catalysed by isoamylase: 121967540, 122026093, 122026749, 122029380, 122052769.
5. Maltodextrin <=> 1-alpha-D-[(1->4)-alpha-D-Glucosyl](n-1)-alpha-D-glucopyranoside. Reaction R01824. No gene is listed for this step.
6. 1-alpha-D-[(1->4)-alpha-D-Glucosyl](n-1)-alpha-D-glucopyranoside <=> alpha,alpha-Trehalose. Reaction R11256. No gene is listed for this step.

[Reaction sequence 39 (genes listed for only part of it)]
1. L-Methionine <=> S-Adenosyl-L-methionine. Reaction R00177 (121972020, 121977044, 122012288, 122012293, 122017508, 122023108, 122036337, 122036732, 122039562, 122049041, 122051266, 122051417, 122051421, 122054195, 122055672, 122055678, 122055817), as in step 1 of reaction sequence 29.
2. S-Adenosyl-L-methionine <=> Nicotianamine. 3 S-Adenosyl-L-methionine <=> 3 5'-Methylthioadenosine + Nicotianamine (R00075, EC 2.5.1.43). Catalysed by nicotianamine synthase: 122000908, 122003540, 122019124, 122050754.
3. Nicotianamine <=> 3''-Deamino-3''-oxonicotianamine. Reaction R07277. No gene is listed for this step.
4. 3''-Deamino-3''-oxonicotianamine <=> 2'-Deoxymugineic acid. 2'-Deoxymugineic acid + NAD+ <=> 3''-Deamino-3''-oxonicotianamine + NADH + H+ (R07141, EC 1.1.1.285). Catalysed by 3''-deamino-3''-oxonicotianamine reductase: 121988757, 121988758, 121990549, 121992450, 121994393, 121996396, 121997689, 121997690, 121997691, 122026720, 122030078, 122032728, 122035397. Alternatively: 2'-Deoxymugineic acid + NADP+ <=> 3''-Deamino-3''-oxonicotianamine + NADPH + H+ (R07142, EC 1.1.1.285). Catalysed by 3''-deamino-3''-oxonicotianamine reductase: 121988757, 121988758, 121990549, 121992450, 121994393, 121996396, 121997689, 121997690, 121997691, 122026720, 122030078, 122032728, 122035397.
5. 2'-Deoxymugineic acid <=> Mugineic acid. Reaction R07185. No gene is listed for this step.
6. Mugineic acid <=> 3-Epihydroxymugineic acid. Reaction R07186. No gene is listed for this step.
7. From the product of step 4: 2'-Deoxymugineic acid <=> 3-Epihydroxy-2'-deoxymugineic acid. Reaction R07187. No gene is listed for this step.
8. 3-Epihydroxy-2'-deoxymugineic acid <=> 3-Epihydroxymugineic acid. Reaction R12826. No gene is listed for this step.

[Reaction sequence 40]
1. Chorismate <=> Prephenate. Reaction R01715 (121973763, 121977840, 121980958, 121982291, 121984843, 121986177, 122000471, 122004638), as in step 1 of reaction sequence 31.
2. Prephenate <=> Phenylpyruvate. Prephenate <=> Phenylpyruvate + H2O + CO2 (R01373, EC 4.2.1.51, 4.2.1.91). Catalysed by arogenate/prephenate dehydratase: 121967506, 121980441, 121984349, 121993041, 121997033, 122032895, 122035163, 122041434, 122041851, 122045935, 122046374, 122051717, 122052733, 122056241.
3. Phenylpyruvate <=> L-Phenylalanine. L-Phenylalanine + 2-Oxoglutarate <=> Phenylpyruvate + L-Glutamate (R00694, EC 2.6.1.1, 2.6.1.5, 2.6.1.9). Catalysed by aspartate aminotransferase, chloroplastic: 122031878, 122034202; tyrosine aminotransferase: 121982140, 121986016, 122032086, 122034755; histidinol-phosphate aminotransferase: 121988301, 122038694; aspartate aminotransferase, cytoplasmic: 122012384, 122016337, 122022673; aspartate aminotransferase, mitochondrial: 122020417, 122024200; bifunctional aspartate aminotransferase and glutamate/aspartate-prephenate aminotransferase: 121971164, 121976504, 121980881, 121984758.

[Reaction sequence 41 (genes listed for only part of it)]
1. L-Tryptophan <=> Tryptamine. L-Tryptophan <=> Tryptamine + CO2 (R00685, EC 4.1.1.105, 4.1.1.28). Catalysed by aromatic-L-amino-acid/L-tryptophan decarboxylase: 122013665.
2. Tryptamine <=> Serotonin. Reaction R12659. No gene is listed for this step.
3. Serotonin <=> N-Acetylserotonin. Acetyl-CoA + Serotonin <=> CoA + N-Acetylserotonin (R02911, EC 2.3.1.87). Catalysed by aralkylamine N-acetyltransferase: 121973620, 121977966, 122009012, 122014621.
4. N-Acetylserotonin <=> Melatonin. S-Adenosyl-L-methionine + N-Acetylserotonin <=> S-Adenosyl-L-homocysteine + Melatonin (R03130, EC 2.1.1.4). Catalysed by caffeic acid 3-O-methyltransferase / acetylserotonin O-methyltransferase / flavone 3'-O-methyltransferase: 122000275, 122032468, 122032830, 122034804.

[Reaction sequence 42]
1. p-Coumaroyl-CoA <=> Isoliquiritigenin. p-Coumaroyl-CoA + 3 Malonyl-CoA + NADPH + H+ <=> Isoliquiritigenin + 4 CoA + 3 CO2 + NADP+ + H2O (R06568, EC 2.3.1.170). Catalysed by chalcone synthase: 121967514, 121971532, 121981917, 121983267, 121985757, 121987822, 122010241, 122012867, 122016451, 122016453, 122017888, 122020636, 122020773, 122020803, 122021216, 122021907, 122024309, 122024592, 122024797, 122025800, 122052744.
2. Isoliquiritigenin <=> Liquiritigenin (R06556, EC 5.5.1.6). Catalysed by chalcone isomerase: 121979964, 121983178, 121984101, 121987741.

[Further reactions]
trans,trans-Farnesyl diphosphate <=> Presqualene diphosphate. 2 trans,trans-Farnesyl diphosphate <=> Diphosphate + Presqualene diphosphate (R00702, EC 2.5.1.21). Catalysed by farnesyl-diphosphate farnesyltransferase: 122041920, 122046442.
Presqualene diphosphate <=> Squalene. Presqualene diphosphate + NADPH + H+ <=> Diphosphate + Squalene + NADP+ (R02872, EC 2.5.1.21). Catalysed by farnesyl-diphosphate farnesyltransferase: 122041920, 122046442.
Squalene <=> (S)-2,3-Epoxysqualene. Squalene + Oxygen + [Reduced NADPH---hemoprotein reductase] <=> (S)-2,3-Epoxysqualene + [Oxidized NADPH---hemoprotein reductase] + H2O (R02874, EC 1.14.14.17). Catalysed by squalene monooxygenase: 121972198, 121977218, 121983819, 122036991, 122051227, 122051228, 122053576, 122055857.
Lanosterol <=> 4,4-Dimethyl-5alpha-cholesta-8,14,24-trien-3beta-ol. Lanosterol + 3 [Reduced NADPH---hemoprotein reductase] + 3 Oxygen <=> 4,4-Dimethyl-5alpha-cholesta-8,14,24-trien-3beta-ol + Formate + 3 [Oxidized NADPH---hemoprotein reductase] + 4 H2O (R05640, EC 1.14.14.154). Catalysed by sterol 14alpha-demethylase: 121967512, 122052742.
4,4-Dimethyl-5alpha-cholesta-8,14,24-trien-3beta-ol <=> 14-Demethyllanosterol. 14-Demethyllanosterol + NADP+ <=> 4,4-Dimethyl-5alpha-cholesta-8,14,24-trien-3beta-ol + NADPH + H+ (R05639, EC 1.3.1.70). Catalysed by Delta14-sterol reductase: 121993042, 121997034.
Zymosterol <=> Fecosterol. S-Adenosyl-L-methionine + Zymosterol <=> S-Adenosyl-L-homocysteine + Fecosterol (R04427, EC 2.1.1.41). Catalysed by sterol 24-C-methyltransferase: 122020552, 122020864, 122024007, 122024078, 122024744, 122051188, 122055892.
Vindoline + Catharanthine <=> 3',4'-Anhydrovinblastine (R05858). Catalysed by peroxidase PRX1: 121989265, 121998212, 122030349.
Isopentenyl phosphate <=> Isopentenyl diphosphate. ATP + Isopentenyl phosphate <=> ADP + Isopentenyl diphosphate (R10093, EC 2.7.4.26). Catalysed by isopentenyl phosphate kinase: 122020163, 122023954.
4-Hydroxybenzoate + all-trans-Polyprenyl diphosphate <=> 4-Hydroxy-3-polyprenylbenzoate. all-trans-Polyprenyl diphosphate + 4-Hydroxybenzoate <=> 4-Hydroxy-3-polyprenylbenzoate + Diphosphate (R05000, EC 2.5.1.39). Catalysed by 4-hydroxybenzoate polyprenyltransferase: 122012349, 122016600.
2-Methoxy-6-all-trans-polyprenyl-1,4-benzoquinol <=> 5-Methoxy-2-methyl-3-(all-trans-polyprenyl)benzene-1,4-diol. S-Adenosyl-L-methionine + 2-Methoxy-6-all-trans-polyprenyl-1,4-benzoquinol <=> S-Adenosyl-L-homocysteine + 5-Methoxy-2-methyl-3-(all-trans-polyprenyl)benzene-1,4-diol (R09737, EC 2.1.1.201). Catalysed by 2-methoxy-6-polyprenyl-1,4-benzoquinol methylase: 121991294, 122038932, 122042903, 122047423.
3,4-Dihydroxy-L-phenylalanine <=> 4,5-seco-Dopa. 3,4-Dihydroxy-L-phenylalanine + Oxygen <=> 4,5-seco-Dopa (R08836, EC 1.13.11.-). Catalysed by 4,5-DOPA dioxygenase extradiol: 121972103, 122051317, 122055766.
Indoleglycerol phosphate <=> Indole. Indoleglycerol phosphate <=> Indole + D-Glyceraldehyde 3-phosphate (R02340, EC 4.2.1.20). Catalysed by tryptophan synthase alpha chain: 122002076, 122006332, 122008459, 122011506, 122011507, 122015646, 122015789, 122016566; tryptophan synthase beta chain: 122027669, 122030003, 122037841, 122037842, 122053241, 122053243; tryptophan synthase beta chain: 121970920, 121976704.
L-Tyrosine <=> N-Hydroxy-L-tyrosine. L-Tyrosine + Oxygen + [Reduced NADPH---hemoprotein reductase] <=> N-Hydroxy-L-tyrosine + [Oxidized NADPH---hemoprotein reductase] + H2O (R00730, EC 1.14.14.36). Catalysed by tyrosine N-monooxygenase: 121977720, 122011939, 122013738, 122017325.
N-Hydroxy-L-tyrosine <=> N,N-Dihydroxy-L-tyrosine. N-Hydroxy-L-tyrosine + Oxygen + [Reduced NADPH---hemoprotein reductase] <=> N,N-Dihydroxy-L-tyrosine + [Oxidized NADPH---hemoprotein reductase] + H2O (R04460, EC 1.14.14.36). Catalysed by tyrosine N-monooxygenase: 121977720, 122011939, 122013738, 122017325.
N,N-Dihydroxy-L-tyrosine <=> (E)-4-Hydroxyphenylacetaldoxime. N,N-Dihydroxy-L-tyrosine <=> (E)-4-Hydroxyphenylacetaldehyde oxime + CO2 + H2O (R07190, EC 1.14.14.36). Catalysed by tyrosine N-monooxygenase: 121977720, 122011939, 122013738, 122017325.
Canthaxanthin <=> Phoenicoxanthin. Canthaxanthin + 2 Reduced ferredoxin + H+ + Oxygen <=> Phoenicoxanthin + 2 Oxidized ferredoxin + H2O (R07568, EC 1.14.15.24). Catalysed by beta-carotene 3-hydroxylase: 121969646, 121970105, 121974781, 121975201, 122008083, 122016290, 122039565, 122045498.
Phoenicoxanthin <=> Astaxanthin. Phoenicoxanthin + 2 Reduced ferredoxin + H+ + Oxygen <=> Astaxanthin + 2 Oxidized ferredoxin + H2O (R07572, EC 1.14.15.24). Catalysed by beta-carotene 3-hydroxylase: 121969646, 121970105, 121974781, 121975201, 122008083, 122016290, 122039565, 122045498.
L-Arogenate <=> L-Phenylalanine. L-Arogenate <=> L-Phenylalanine + H2O + CO2 (R00691, EC 4.2.1.51, 4.2.1.91). Catalysed by arogenate/prephenate dehydratase: 121967506, 121980441, 121984349, 121993041, 121997033, 122032895, 122035163, 122041434, 122041851, 122045935, 122046374, 122051717, 122052733, 122056241.
L-Glutamate + L-Cysteine => gamma-L-Glutamyl-L-cysteine. ATP + L-Glutamate + L-Cysteine <=> ADP + Orthophosphate + gamma-L-Glutamyl-L-cysteine (R00894, EC 6.3.2.2). Catalysed by glutamate---cysteine ligase: 122019803, 122023656.
beta-Sitosterol <=> Stigmasterol. beta-Sitosterol + NADPH + H+ + Oxygen <=> Stigmasterol + NADP+ + 2 H2O (R07489, EC 1.14.19.41). Catalysed by sterol 22-desaturase: 121989158, 121998106, 122052204, 122056687.
24-Methylenecholesterol <=> 24-epi-Campesterol. 24-Methylenecholesterol + NADPH + H+ <=> 24-epi-Campesterol + NADP+ (R11096, EC 1.3.1.-). Catalysed by Delta24-sterol reductase: 122020729, 122022565, 122041441, 122045942.
24-epi-Campesterol <=> Brassicasterol. 24-epi-Campesterol + NADPH + H+ + Oxygen <=> Brassicasterol + NADP+ + 2 H2O (R11097, EC 1.14.19.41). Catalysed by sterol 22-desaturase: 121989158, 121998106, 122052204, 122056687.
Campest-4-en-3-one <=> 5alpha-Campestan-3-one. Campest-4-en-3-one + NADPH + H+ <=> 5alpha-Campestan-3-one + NADP+ (R07429, EC 1.3.1.22). Catalysed by steroid 5-alpha-reductase: 121972536, 122008808, 122017271.
Campestanol <=> 6-Deoxocathasterone. Campestanol + Oxygen + [Reduced NADPH---hemoprotein reductase] <=> 6-Deoxocathasterone + [Oxidized NADPH---hemoprotein reductase] + H2O (R07454, EC 1.14.14.178). Catalysed by steroid 22S-hydroxylase: 122008713, 122011363, 122013395, 122014363, 122015895, 122026256, 122026454, 122027838, 122028682, 122030413, 122030415, 122032511, 122034945; steroid 22S-hydroxylase: 122045268.
6-Deoxocathasterone <=> 6-Deoxoteasterone. 6-Deoxocathasterone + Oxygen <=> 6-Deoxoteasterone + H2O (R07448, EC 1.14.-.-). Catalysed by 3-epi-6-deoxocathasterone 23-monooxygenase: 122044032; 3-epi-6-deoxocathasterone 23-monooxygenase: 121976062.
6-Deoxoteasterone <=> 3-Dehydro-6-deoxoteasterone (R07449, EC 1.14.-.-). Catalysed by steroid 3-oxidase: 121971591, 121988825, 121997768, 122004838, 122035986.
6-Deoxoteasterone <=> 3-Dehydro-6-deoxoteasterone. 6-Deoxoteasterone + [Reduced NADPH---hemoprotein reductase] + Oxygen <=> 3-Dehydro-6-deoxoteasterone + [Oxidized NADPH---hemoprotein reductase] + 2 H2O (R12965, EC 1.14.19.79). Catalysed by 3beta,22alpha-dihydroxysteroid 3-dehydrogenase: 122027304, 122028724, 122036630, 122037555.
6-Oxocampestanol <=> Cathasterone. 6-Oxocampestanol + Oxygen + NADPH <=> Cathasterone + NADP+ + H2O (R07430, EC 1.14.13.-). Catalysed by steroid 22S-hydroxylase: 122008713, 122011363, 122013395, 122014363, 122015895, 122026256, 122026454, 122027838, 122028682, 122030413, 122030415, 122032511, 122034945.
Cathasterone <=> Teasterone. Cathasterone + Oxygen + Reduced acceptor <=> Teasterone + H2O + Acceptor (R07431, EC 1.14.-.-). Catalysed by 3-epi-6-deoxocathasterone 23-monooxygenase: 122044032; 3-epi-6-deoxocathasterone 23-monooxygenase: 121976062.
Teasterone <=> 3-Dehydroteasterone (R07444, EC 1.14.-.-). Catalysed by steroid 3-oxidase: 121971591, 121988825, 121997768, 122004838, 122035986.
Typhasterol <=> Castasterone. Typhasterol + NADPH + H+ + Oxygen <=> Castasterone + NADP+ + H2O (R07470, EC 1.14.-.-). Catalysed by typhasterol/6-deoxotyphasterol 2alpha-hydroxylase: 121983816, 122012681, 122015188, 122029259, 122038289, 122038290, 122039949, 122043939, 122048512, 122049368.
trans,trans-Farnesyl diphosphate <=> delta-Cadinene. trans,trans-Farnesyl diphosphate <=> delta-Cadinene + Diphosphate (R02311, EC 4.2.3.13). Catalysed by (+)-delta-cadinene synthase: 121990212, 121992481, 121994006, 121994844, 121996433, 122036366.
trans,trans-Farnesyl diphosphate <=> ditrans,polycis-Polyprenyl diphosphate. trans,trans-Farnesyl diphosphate + n Isopentenyl diphosphate <=> ditrans,polycis-Polyprenyl diphosphate + n Diphosphate (R05556, EC 2.5.1.87). Catalysed by ditrans,polycis-polyprenyl diphosphate synthase: 121979296, 121983027, 121983944, 122010543, 122016526, 122038242, 122042239, 122046770.
Vetispiradiene <=> Solavetivol. Vetispiradiene + [Reduced NADPH---hemoprotein reductase] + Oxygen <=> Solavetivol + [Oxidized NADPH---hemoprotein reductase] + H2O (R09576, EC 1.14.14.151). Catalysed by premnaspirodiene oxygenase: 121979433, 121980228, 121984137, 121984139, 122019938, 122021800, 122023670.
Solavetivol <=> Solavetivone. Solavetivol + [Reduced NADPH---hemoprotein reductase] + Oxygen <=> Solavetivone + [Oxidized NADPH---hemoprotein reductase] + 2 H2O (R09577, EC 1.14.14.151). Catalysed by premnaspirodiene oxygenase: 121979433, 121980228, 121984137, 121984139, 122019938, 122021800, 122023670.
trans,trans-Farnesyl diphosphate <=> beta-Caryophyllene. trans,trans-Farnesyl diphosphate <=> beta-Caryophyllene + Diphosphate (R08541, EC 4.2.3.57). Catalysed by alpha-humulene/beta-caryophyllene synthase: 121989444, 122019127.
trans,trans-Farnesyl diphosphate <=> S-Farnesyl protein. trans,trans-Farnesyl diphosphate + Protein-cysteine <=> S-Farnesyl protein + Diphosphate (R09844, EC 2.5.1.58). Catalysed by protein farnesyltransferase subunit beta: 122051484; protein farnesyltransferase/geranylgeranyltransferase type-1 subunit alpha: 121988637, 121997520.
S-Farnesyl protein <=> Protein C-terminal S-farnesyl-L-cysteine. S-Farnesyl protein + H2O <=> Protein C-terminal S-farnesyl-L-cysteine + Peptide (R09845, EC 3.4.24.84). Catalysed by STE24 endopeptidase: 121980778, 122036724; intramembrane prenyl-peptidase: 122020787, 122025540.

The pathway described above: Biosynthesis of secondary metabolites - Zingiber officinale (ginger)
KEGG pathway zof01110
